Propanoate metabolism - Klebsiella sp. MPUS7
KEGG pathway klp00640
Organism: Klebsiella sp. MPUS7 (Prokaryotes > Bacteria > Enterobacteria > Klebsiella)
Genes are placed on KEGG's reference pathway by orthology. The organism may not use every step.
Only part of this genome's gene assignments is listed here.
Class: Metabolism > Carbohydrate metabolism

Reactions
- Propenoyl-CoA <=> 3-Hydroxypropionyl-CoA. 3-Hydroxypropionyl-CoA <=> Propenoyl-CoA + H2O (R03045, EC 4.2.1.17). Catalysed by 3-hydroxyacyl-CoA dehydrogenase / enoyl-CoA hydratase / 3-hydroxybutyryl-CoA epimerase: fadJ (GUC22_07170); 3-hydroxyacyl-CoA dehydrogenase / enoyl-CoA hydratase / 3-hydroxybutyryl-CoA epimerase / enoyl-CoA isomerase: fadB (GUC22_25850).
- 3-Oxopropanoate => Acetyl-CoA. 3-Oxopropanoate + CoA + NAD+ <=> Acetyl-CoA + CO2 + NADH + H+ (R00705, EC 1.2.1.18, 1.2.1.27). Catalysed by malonate-semialdehyde dehydrogenase (acetylating) / methylmalonate-semialdehyde dehydrogenase: mmsA (GUC22_23970), mmsA (GUC22_24190).
- 3-Oxopropanoate => Acetyl-CoA. 3-Oxopropanoate + CoA + NADP+ <=> Acetyl-CoA + CO2 + NADPH + H+ (R00706, EC 1.2.1.18). Catalysed by malonate-semialdehyde dehydrogenase (acetylating) / methylmalonate-semialdehyde dehydrogenase: mmsA.
- (R)-Methylmalonyl-CoA <=> Succinyl-CoA (R00833, EC 5.4.99.2). Catalysed by methylmalonyl-CoA mutase: scpA (GUC22_03910).
- (Z)-But-2-ene-1,2,3-tricarboxylate <=> (2S,3R)-3-Hydroxybutane-1,2,3-tricarboxylate. (2S,3R)-3-Hydroxybutane-1,2,3-tricarboxylate <=> (Z)-But-2-ene-1,2,3-tricarboxylate + H2O (R04425, EC 4.2.1.99). Catalysed by aconitate hydratase 2 / 2-methylisocitrate dehydratase: acnB (GUC22_16875), acnB (GUC22_22330); aconitate hydratase A / 2-methylisocitrate dehydratase: acnA (GUC22_15120).
- (2S,3R)-3-Hydroxybutane-1,2,3-tricarboxylate <=> Succinate. (2S,3R)-3-Hydroxybutane-1,2,3-tricarboxylate <=> Pyruvate + Succinate (R00409, EC 4.1.3.30). Catalysed by isocitrate/methylisocitrate lyase: aceA (GUC22_25575).
- Propanoyl-CoA <=> Propionyladenylate. Propionyladenylate + CoA <=> AMP + Propanoyl-CoA (R00926, EC 6.2.1.1). Catalysed by acetyl-CoA synthetase: acs (GUC22_25170).
- Propionyladenylate <=> Propanoate. ATP + Propanoate <=> Diphosphate + Propionyladenylate (R01354, EC 6.2.1.1). Catalysed by acetyl-CoA synthetase: acs.
- Propanoyl phosphate <=> Propanoyl-CoA. Propanoyl-CoA + Orthophosphate <=> Propanoyl phosphate + CoA (R00921, EC 2.3.1.222, 2.3.1.8). Catalysed by phosphate propanoyltransferase: pduL (GUC22_04685); putative phosphotransacetylase: pduL (GUC22_23720).
- Propanoyl-CoA => Succinyl-CoA. Propanoyl-CoA + Succinate <=> Succinyl-CoA + Propanoate (R11773, EC 2.8.3.27). Catalysed by propionyl-CoA:succinyl-CoA transferase: GUC22_03895.
- 2-Oxobutanoate <=> Propanoyl-CoA. 2-Oxobutanoate + CoA <=> Propanoyl-CoA + Formate (R06987, EC 2.3.1.54). Catalysed by formate C-acetyltransferase: pflB (GUC22_17525).
- Enzyme N6-(dihydrolipoyl)lysine => Enzyme N6-(lipoyl)lysine. Enzyme N6-(dihydrolipoyl)lysine + NAD+ <=> Enzyme N6-(lipoyl)lysine + NADH + H+ (R07618, EC 1.8.1.4). Catalysed by dihydrolipoyl dehydrogenase: lpdA (GUC22_13220), lpdA (GUC22_22350).
- Acetyl-CoA => Malonyl-CoA. ATP + Acetyl-CoA + HCO3- <=> ADP + Orthophosphate + Malonyl-CoA (R00742, EC 6.4.1.2). Catalysed by acetyl-CoA carboxylase, biotin carboxylase subunit: accC (GUC22_02380); acetyl-CoA carboxylase carboxyl transferase subunit beta: accD (GUC22_07255); acetyl-CoA carboxylase biotin carboxyl carrier protein: accB (GUC22_02385).
- (S)-Methylmalonyl-CoA => Propanoyl-CoA. (S)-Methylmalonyl-CoA <=> Propanoyl-CoA + CO2 (R00923, EC 4.1.1.-). Catalysed by methylmalonyl-CoA decarboxylase: scpB (GUC22_03900).
- (S)-Methylmalonate semialdehyde => Propanoyl-CoA. (S)-Methylmalonate semialdehyde + CoA + NAD+ <=> Propanoyl-CoA + CO2 + NADH + H+ (R00935, EC 1.2.1.27). Catalysed by malonate-semialdehyde dehydrogenase (acetylating) / methylmalonate-semialdehyde dehydrogenase: mmsA.
- Succinate <=> Succinyl-CoA. ATP + Succinate + CoA <=> ADP + Orthophosphate + Succinyl-CoA (R00405, EC 6.2.1.5). Catalysed by succinyl-CoA synthetase alpha subunit: sucD (GUC22_18850); succinyl-CoA synthetase beta subunit: sucC (GUC22_18855).
- Glycerone phosphate => Methylglyoxal. Glycerone phosphate <=> Methylglyoxal + Orthophosphate (R01016, EC 4.2.3.3). Catalysed by methylglyoxal synthase: mgsA (GUC22_17270).
- Propane-1,2-diol <=> (S)-Lactaldehyde. Propane-1,2-diol + NAD+ <=> (S)-Lactaldehyde + NADH + H+ (R02257, EC 1.1.1.77). Catalysed by lactaldehyde reductase: fucO (GUC22_05460).
- Propane-1,2-diol => Propanal. Propane-1,2-diol <=> Propanal + H2O (R02376, EC 4.2.1.28). Catalysed by propanediol dehydratase large subunit: pduC (GUC22_04720); propanediol dehydratase medium subunit: pduD (GUC22_04715); propanediol dehydratase small subunit: pduE (GUC22_04710).
- Propanal => Propane-1-ol. Propane-1-ol + NAD+ <=> Propanal + NADH + H+ (R02377, EC 1.1.1.202). Catalysed by 1-propanol dehydrogenase: pduQ (GUC22_04660).
